Thiamine metabolism in Klebsiella pneumoniae subsp pneumoniae KPNIH21
Subsystem of AGORA2 Klebsiella pneumoniae subsp pneumoniae KPNIH21, a genome-scale metabolic model of Klebsiella pneumoniae subsp pneumoniae KPNIH21, version 2.01. It holds 11 reactions and 19 genes.
Reactions are grouped by the subsystem they have in other AGORA2 strains.

1. 4-amino-5-hydroxymethyl-2-methylpyrimidine synthetase
   5-amino-1-(5-phospho-D-ribosyl)imidazole + H2O => 4-Amino-5-hydroxymethyl-2-methylpyrimidine + glycolaldehyde + 0.5 O2 + phosphate  (cytoplasm)
   Genes: KPNIH21_RS04195

2. hydroxymethylpyrimidine kinase (ATP), EC 2.7.1.49
   4-Amino-5-hydroxymethyl-2-methylpyrimidine + ATP => 4-Amino-2-methyl-5-phosphomethylpyrimidine + ADP + H+  (cytoplasm)
   Genes: KPNIH21_RS25610

3. phosphomethylpyrimidine kinase, EC 2.7.4.7
   4-Amino-2-methyl-5-phosphomethylpyrimidine + ATP => 2-Methyl-4-amino-5-hydroxymethylpyrimidine diphosphate + ADP  (cytoplasm)
   Genes: KPNIH21_RS25610

4. thiamine-phosphate diphosphorylase, EC 2.5.1.3
   2-Methyl-4-amino-5-hydroxymethylpyrimidine diphosphate + 4-Methyl-5-(2-phosphoethyl)-thiazole + H+ => Diphosphate + Thiamin monophosphate  (cytoplasm)
   Genes: KPNIH21_RS04200

5. Thiamin Phosphatase, EC 3.1.3.1, 3.1.3.100, 3.1.3.2
   H2O + Thiamin monophosphate => phosphate + Thiamin  (cytoplasm)
   Genes: WP_002911505.1

6. thiamine kinase, EC 2.7.1.89
   ATP + Thiamin => ADP + H+ + Thiamin monophosphate  (cytoplasm)
   Genes: WP_004150819.1 or KPNIH21_RS21435 or WP_004146797.1

7. thiamine-phosphate kinase, EC 2.7.4.16
   ATP + Thiamin monophosphate => ADP + Thiamine diphosphate  (cytoplasm)
   Genes: KPNIH21_RS23730 or WP_002891357.1

8. thiaminase, EC 3.5.99.2
   H2O + Thiamin => 4-Amino-5-hydroxymethyl-2-methylpyrimidine + 4-Methyl-5-(2-hydroxyethyl)-thiazole + H+  (cytoplasm)
   Genes: WP_002894749.1 or WP_004151545.1 or KPNIH21_RS27140

9. hydroxyethylthiazole kinase, EC 2.7.1.50
   4-Methyl-5-(2-hydroxyethyl)-thiazole + ATP => 4-Methyl-5-(2-phosphoethyl)-thiazole + ADP + H+  (cytoplasm)
   Genes: WP_004151131.1 or KPNIH21_RS25615

10. 4-amino-2-methyl-5-phosphomethylpyrimidine synthetase
   5-amino-1-(5-phospho-D-ribosyl)imidazole + H2O + NAD+ => 4-Amino-2-methyl-5-phosphomethylpyrimidine + 2 Formate + 3 H+ + NADH  (cytoplasm)

11. thiazole phosphate synthesis
   ATP + L-cysteine + 1-deoxy-D-xylulose 5-phosphate + L-tyrosine => 4-Hydroxy-benzyl alcohol + 4-Methyl-5-(2-phosphoethyl)-thiazole + L-alanine + AMP + CO2 + H2O + H+ + Diphosphate  (cytoplasm)
   Genes: KPNIH21_RS04215 and unknown genes and (WP_002884183.1 or KPNIH21_RS04210) and KPNIH21_RS04205 and WP_002908867.1

Genes: KPNIH21_RS04195, WP_004151131.1, KPNIH21_RS25615, KPNIH21_RS25610, WP_002911505.1, KPNIH21_RS04215, WP_002884183.1, KPNIH21_RS04210, KPNIH21_RS04205, WP_002908867.1, WP_004150819.1, KPNIH21_RS21435, WP_004146797.1, WP_002894749.1, WP_004151545.1, KPNIH21_RS27140, KPNIH21_RS23730, WP_002891357.1, KPNIH21_RS04200